MGYG000311580.gff (ParkinsonLab/ChickenGIT_modeling): UTP and CTP dephosphorylation II
Organism: an organism or community that the file does not name
3 reactions and 9 genes.

- H2O + ATP => H+ + ADP + Phosphate in the cytosol. ATP phosphohydrolase (protein-secreting) (EC 7.1.2.2, 3.6.3.14), encoded by (MGYG000311580_12_52985_51606 and MGYG000311580_12_55521_54043) or MGYG000311580_19_9321_8575 or MGYG000311580_1_18074_16662 or MGYG000311580_3_9963_11639 or MGYG000311580_6_20786_21880 or MGYG000311580_6_35883_36947 or MGYG000311580_7_43115_42048.
- ATP + NH3 + UTP => 2 H+ + ADP + Phosphate + CTP in the cytosol. UTP:ammonia ligase(ADP-forming) (EC 6.3.4.2), encoded by MGYG000311580_8_48025_49608.
- H2O + ATP + L-Glutamine + UTP => 2 H+ + ADP + Phosphate + L-Glutamate + CTP in the cytosol. UTP:L-glutamine amido-ligase (ADP-forming) (EC 6.3.4.2), encoded by MGYG000311580_8_48025_49608.